Cardiolipin Biosynthesis CL(13:0/13:0/14:0/i-19:0) (SMP0665582)

Organism: Rattus norvegicus
Category: Metabolite Pathway / Metabolic
Propagated by homology from SMP0225071

Summary:
Cardiolipin (CL) is an important component of the inner mitochondrial membrane where it constitutes about 20% of the total lipid composition. It is essential for the optimal function of numerous enzymes that are involved in mitochondrial energy metabolism (Wikipedia). Cardiolipin biosynthesis occurs mainly in the mitochondria, but there also exists an alternative synthesis route for CDP-diacylglycerol that takes place in the endoplasmic reticulum. This second route may supplement this pathway. All membrane-localized enzymes are coloured dark green in the image. First, dihydroxyacetone phosphate (or glycerone phosphate) from glycolysis is used by the cytosolic enzyme glycerol-3-phosphate dehydrogenase [NAD(+)] to synthesize sn-glycerol 3-phosphate. Second, the mitochondrial outer membrane enzyme glycerol-3-phosphate acyltransferase esterifies an acyl-group to the sn-1 position of sn-glycerol 3-phosphate to form 1-acyl-sn-glycerol 3-phosphate (lysophosphatidic acid or LPA). Third, the enzyme 1-acyl-sn-glycerol-3-phosphate acyltransferase converts LPA into phosphatidic acid (PA or 1,2-diacyl-sn-glycerol 3-phosphate) by esterifying an acyl-group to the sn-2 position of the glycerol backbone. PA is then transferred to the inner mitochondrial membrane to continue cardiolipin synthesis. Fourth, magnesium-dependent phosphatidate cytidylyltransferase catalyzes the conversion of PA into CDP-diacylglycerol. Fifth, CDP-diacylglycerol--glycerol-3-phosphate 3-phosphatidyltransferase synthesizes phosphatidylglycerophosphate (PGP). Sixth, phosphatidylglycerophosphatase and protein-tyrosine phosphatase dephosphorylates PGP to form phosphatidylglycerol (PG). Last, cardiolipin synthase catalyzes the synthesis of cardiolipin by transferring a phosphatidyl group from a second CDP-diacylglycerol to PG. It requires a divalent metal cation cofactor.

References:
PMID 15057822, PMID 22673903, PMID 15489334, PMID 15632090